# Cardiolipin Biosynthesis CL(i-13:0/18:0/i-20:0/i-22:0) (SMP0698044)

Organism: Rattus norvegicus
Category: Metabolite Pathway / Metabolic
Propagated by homology from SMP0240166

## Description
Cardiolipin (CL) is an important component of the inner mitochondrial membrane where it constitutes about 20% of the total lipid composition. It is essential for the optimal function of numerous enzymes that are involved in mitochondrial energy metabolism (Wikipedia). Cardiolipin biosynthesis occurs mainly in the mitochondria, but there also exists an alternative synthesis route for CDP-diacylglycerol that takes place in the endoplasmic reticulum. This second route may supplement this pathway. All membrane-localized enzymes are coloured dark green in the image. First, dihydroxyacetone phosphate (or glycerone phosphate) from glycolysis is used by the cytosolic enzyme glycerol-3-phosphate dehydrogenase [NAD(+)] to synthesize sn-glycerol 3-phosphate. Second, the mitochondrial outer membrane enzyme glycerol-3-phosphate acyltransferase esterifies an acyl-group to the sn-1 position of sn-glycerol 3-phosphate to form 1-acyl-sn-glycerol 3-phosphate (lysophosphatidic acid or LPA). Third, the enzyme 1-acyl-sn-glycerol-3-phosphate acyltransferase converts LPA into phosphatidic acid (PA or 1,2-diacyl-sn-glycerol 3-phosphate) by esterifying an acyl-group to the sn-2 position of the glycerol backbone. PA is then transferred to the inner mitochondrial membrane to continue cardiolipin synthesis. Fourth, magnesium-dependent phosphatidate cytidylyltransferase catalyzes the conversion of PA into CDP-diacylglycerol. Fifth, CDP-diacylglycerol--glycerol-3-phosphate 3-phosphatidyltransferase synthesizes phosphatidylglycerophosphate (PGP). Sixth, phosphatidylglycerophosphatase and protein-tyrosine phosphatase dephosphorylates PGP to form phosphatidylglycerol (PG). Last, cardiolipin synthase catalyzes the synthesis of cardiolipin by transferring a phosphatidyl group from a second CDP-diacylglycerol to PG. It requires a divalent metal cation cofactor.

## References
PMID 15057822, PMID 22673903, PMID 15489334, PMID 15632090